Transport [ce, erm] in Saccharomyces cerevisiae S288C
Subsystem of The Consensus Genome-Scale Metabolic Model of Yeast (hongzhonglu/digital_cell_course), a genome-scale metabolic model of Saccharomyces cerevisiae S288C. It holds 44 reactions.

- 1-phosphatidyl-1D-myo-inositol (1-16:0, 2-16:1) [endoplasmic reticulum membrane] <-> 1-phosphatidyl-1D-myo-inositol (1-16:0, 2-16:1) [cell envelope]. 1-phosphatidyl-1D-myo-inositol (1-16:0, 2-16:1) transport, ER membrane-cell envelope, no gene assigned.
- 1-phosphatidyl-1D-myo-inositol (1-16:1, 2-16:1) [endoplasmic reticulum membrane] <-> 1-phosphatidyl-1D-myo-inositol (1-16:1, 2-16:1) [cell envelope]. 1-phosphatidyl-1D-myo-inositol (1-16:1, 2-16:1) transport, ER membrane-cell envelope, no gene assigned.
- 1-phosphatidyl-1D-myo-inositol (1-18:0, 2-16:1) [endoplasmic reticulum membrane] <-> 1-phosphatidyl-1D-myo-inositol (1-18:0, 2-16:1) [cell envelope]. 1-phosphatidyl-1D-myo-inositol (1-18:0, 2-16:1) transport, ER membrane-cell envelope, no gene assigned.
- 1-phosphatidyl-1D-myo-inositol (1-18:1, 2-16:1) [endoplasmic reticulum membrane] <-> 1-phosphatidyl-1D-myo-inositol (1-18:1, 2-16:1) [cell envelope]. 1-phosphatidyl-1D-myo-inositol (1-18:1, 2-16:1) transport, ER membrane-cell envelope, no gene assigned.
- 1-phosphatidyl-1D-myo-inositol (1-16:0, 2-18:1) [endoplasmic reticulum membrane] <-> 1-phosphatidyl-1D-myo-inositol (1-16:0, 2-18:1) [cell envelope]. 1-phosphatidyl-1D-myo-inositol (1-16:0, 2-18:1) transport, ER membrane-cell envelope, no gene assigned.
- 1-phosphatidyl-1D-myo-inositol (1-16:1, 2-18:1) [endoplasmic reticulum membrane] <-> 1-phosphatidyl-1D-myo-inositol (1-16:1, 2-18:1) [cell envelope]. 1-phosphatidyl-1D-myo-inositol (1-16:1, 2-18:1) transport, ER membrane-cell envelope, no gene assigned.
- 1-phosphatidyl-1D-myo-inositol (1-18:0, 2-18:1) [endoplasmic reticulum membrane] <-> 1-phosphatidyl-1D-myo-inositol (1-18:0, 2-18:1) [cell envelope]. 1-phosphatidyl-1D-myo-inositol (1-18:0, 2-18:1) transport, ER membrane-cell envelope, no gene assigned.
- 1-phosphatidyl-1D-myo-inositol (1-18:1, 2-18:1) [endoplasmic reticulum membrane] <-> 1-phosphatidyl-1D-myo-inositol (1-18:1, 2-18:1) [cell envelope]. 1-phosphatidyl-1D-myo-inositol (1-18:1, 2-18:1) transport, ER membrane-cell envelope, no gene assigned.
- phosphatidylcholine (1-16:0, 2-16:1) [endoplasmic reticulum membrane] <-> phosphatidylcholine (1-16:0, 2-16:1) [cell envelope]. phosphatidylcholine (1-16:0, 2-16:1) transport, ER membrane-cell envelope, no gene assigned.
- phosphatidylcholine (1-16:1, 2-16:1) [endoplasmic reticulum membrane] <-> phosphatidylcholine (1-16:1, 2-16:1) [cell envelope]. phosphatidylcholine (1-16:1, 2-16:1) transport, ER membrane-cell envelope, no gene assigned.
- phosphatidylcholine (1-18:0, 2-16:1) [endoplasmic reticulum membrane] <-> phosphatidylcholine (1-18:0, 2-16:1) [cell envelope]. phosphatidylcholine (1-18:0, 2-16:1) transport, ER membrane-cell envelope, no gene assigned.
- phosphatidylcholine (1-18:1, 2-16:1) [endoplasmic reticulum membrane] <-> phosphatidylcholine (1-18:1, 2-16:1) [cell envelope]. phosphatidylcholine (1-18:1, 2-16:1) transport, ER membrane-cell envelope, no gene assigned.
- phosphatidylcholine (1-16:0, 2-18:1) [endoplasmic reticulum membrane] <-> phosphatidylcholine (1-16:0, 2-18:1) [cell envelope]. phosphatidylcholine (1-16:0, 2-18:1) transport, ER membrane-cell envelope, no gene assigned.
- phosphatidylcholine (1-16:1, 2-18:1) [endoplasmic reticulum membrane] <-> phosphatidylcholine (1-16:1, 2-18:1) [cell envelope]. phosphatidylcholine (1-16:1, 2-18:1) transport, ER membrane-cell envelope, no gene assigned.
- phosphatidylcholine (1-18:0, 2-18:1) [endoplasmic reticulum membrane] <-> phosphatidylcholine (1-18:0, 2-18:1) [cell envelope]. phosphatidylcholine (1-18:0, 2-18:1) transport, ER membrane-cell envelope, no gene assigned.
- phosphatidylcholine (1-18:1, 2-18:1) [endoplasmic reticulum membrane] <-> phosphatidylcholine (1-18:1, 2-18:1) [cell envelope]. phosphatidylcholine (1-18:1, 2-18:1) transport, ER membrane-cell envelope, no gene assigned.
- lignoceric acid [cell envelope] <-> lignoceric acid [endoplasmic reticulum membrane]. lignoceric acid transport, cell envelope-ER membrane, no gene assigned. MetaNetX MNXR128298.
- cerotic acid [cell envelope] <-> cerotic acid [endoplasmic reticulum membrane]. cerotic acid transport, cell envelope-ER membrane, no gene assigned. MetaNetX MNXR136128.
- phosphatidate (1-16:0, 2-16:1) [cell envelope] <-> phosphatidate (1-16:0, 2-16:1) [endoplasmic reticulum membrane]. phosphatidate (1-16:0, 2-16:1) transport, cell envelope-ER membrane, no gene assigned.
- phosphatidate (1-16:1, 2-16:1) [cell envelope] <-> phosphatidate (1-16:1, 2-16:1) [endoplasmic reticulum membrane]. phosphatidate (1-16:1, 2-16:1) transport, cell envelope-ER membrane, no gene assigned.
- phosphatidate (1-18:0, 2-16:1) [cell envelope] <-> phosphatidate (1-18:0, 2-16:1) [endoplasmic reticulum membrane]. phosphatidate (1-18:0, 2-16:1) transport, cell envelope-ER membrane, no gene assigned.
- phosphatidate (1-18:1, 2-16:1) [cell envelope] <-> phosphatidate (1-18:1, 2-16:1) [endoplasmic reticulum membrane]. phosphatidate (1-18:1, 2-16:1) transport, cell envelope-ER membrane, no gene assigned.
- phosphatidate (1-16:0, 2-18:1) [cell envelope] <-> phosphatidate (1-16:0, 2-18:1) [endoplasmic reticulum membrane]. phosphatidate (1-16:0, 2-18:1) transport, cell envelope-ER membrane, no gene assigned.
- phosphatidate (1-16:1, 2-18:1) [cell envelope] <-> phosphatidate (1-16:1, 2-18:1) [endoplasmic reticulum membrane]. phosphatidate (1-16:1, 2-18:1) transport, cell envelope-ER membrane, no gene assigned.
- phosphatidate (1-18:0, 2-18:1) [cell envelope] <-> phosphatidate (1-18:0, 2-18:1) [endoplasmic reticulum membrane]. phosphatidate (1-18:0, 2-18:1) transport, cell envelope-ER membrane, no gene assigned.
- phosphatidate (1-18:1, 2-18:1) [cell envelope] <-> phosphatidate (1-18:1, 2-18:1) [endoplasmic reticulum membrane]. phosphatidate (1-18:1, 2-18:1) transport, cell envelope-ER membrane, no gene assigned.
- 1-phosphatidyl-1D-myo-inositol 4-phosphate (1-16:0, 2-16:1) [cell envelope] <-> 1-phosphatidyl-1D-myo-inositol 4-phosphate (1-16:0, 2-16:1) [endoplasmic reticulum membrane]. 1-phosphatidyl-1D-myo-inositol 4-phosphate (1-16:0, 2-16:1) transport, cell envelope-ER membrane, no gene assigned.
- 1-phosphatidyl-1D-myo-inositol 4-phosphate (1-16:1, 2-16:1) [cell envelope] <-> 1-phosphatidyl-1D-myo-inositol 4-phosphate (1-16:1, 2-16:1) [endoplasmic reticulum membrane]. 1-phosphatidyl-1D-myo-inositol 4-phosphate (1-16:1, 2-16:1) transport, cell envelope-ER membrane, no gene assigned.
- 1-phosphatidyl-1D-myo-inositol 4-phosphate (1-18:0, 2-16:1) [cell envelope] <-> 1-phosphatidyl-1D-myo-inositol 4-phosphate (1-18:0, 2-16:1) [endoplasmic reticulum membrane]. 1-phosphatidyl-1D-myo-inositol 4-phosphate (1-18:0, 2-16:1) transport, cell envelope-ER membrane, no gene assigned.
- 1-phosphatidyl-1D-myo-inositol 4-phosphate (1-18:1, 2-16:1) [cell envelope] <-> 1-phosphatidyl-1D-myo-inositol 4-phosphate (1-18:1, 2-16:1) [endoplasmic reticulum membrane]. 1-phosphatidyl-1D-myo-inositol 4-phosphate (1-18:1, 2-16:1) transport, cell envelope-ER membrane, no gene assigned.
- 1-phosphatidyl-1D-myo-inositol 4-phosphate (1-16:0, 2-18:1) [cell envelope] <-> 1-phosphatidyl-1D-myo-inositol 4-phosphate (1-16:0, 2-18:1) [endoplasmic reticulum membrane]. 1-phosphatidyl-1D-myo-inositol 4-phosphate (1-16:0, 2-18:1) transport, cell envelope-ER membrane, no gene assigned.
- 1-phosphatidyl-1D-myo-inositol 4-phosphate (1-16:1, 2-18:1) [cell envelope] <-> 1-phosphatidyl-1D-myo-inositol 4-phosphate (1-16:1, 2-18:1) [endoplasmic reticulum membrane]. 1-phosphatidyl-1D-myo-inositol 4-phosphate (1-16:1, 2-18:1) transport, cell envelope-ER membrane, no gene assigned.
- 1-phosphatidyl-1D-myo-inositol 4-phosphate (1-18:0, 2-18:1) [cell envelope] <-> 1-phosphatidyl-1D-myo-inositol 4-phosphate (1-18:0, 2-18:1) [endoplasmic reticulum membrane]. 1-phosphatidyl-1D-myo-inositol 4-phosphate (1-18:0, 2-18:1) transport, cell envelope-ER membrane, no gene assigned.
- 1-phosphatidyl-1D-myo-inositol 4-phosphate (1-18:1, 2-18:1) [cell envelope] <-> 1-phosphatidyl-1D-myo-inositol 4-phosphate (1-18:1, 2-18:1) [endoplasmic reticulum membrane]. 1-phosphatidyl-1D-myo-inositol 4-phosphate (1-18:1, 2-18:1) transport, cell envelope-ER membrane, no gene assigned.
- 1-phosphatidyl-1D-myo-inositol 4,5-bisphosphate (1-16:0, 2-16:1) [cell envelope] <-> 1-phosphatidyl-1D-myo-inositol 4,5-bisphosphate (1-16:0, 2-16:1) [endoplasmic reticulum membrane]. 1-phosphatidyl-1D-myo-inositol 4,5-bisphosphate (1-16:0, 2-16:1) transport, cell envelope-ER membrane, no gene assigned.
- 1-phosphatidyl-1D-myo-inositol 4,5-bisphosphate (1-16:1, 2-16:1) [cell envelope] <-> 1-phosphatidyl-1D-myo-inositol 4,5-bisphosphate (1-16:1, 2-16:1) [endoplasmic reticulum membrane]. 1-phosphatidyl-1D-myo-inositol 4,5-bisphosphate (1-16:1, 2-16:1) transport, cell envelope-ER membrane, no gene assigned.
- 1-phosphatidyl-1D-myo-inositol 4,5-bisphosphate (1-18:0, 2-16:1) [cell envelope] <-> 1-phosphatidyl-1D-myo-inositol 4,5-bisphosphate (1-18:0, 2-16:1) [endoplasmic reticulum membrane]. 1-phosphatidyl-1D-myo-inositol 4,5-bisphosphate (1-18:0, 2-16:1) transport, cell envelope-ER membrane, no gene assigned.
- 1-phosphatidyl-1D-myo-inositol 4,5-bisphosphate (1-18:1, 2-16:1) [cell envelope] <-> 1-phosphatidyl-1D-myo-inositol 4,5-bisphosphate (1-18:1, 2-16:1) [endoplasmic reticulum membrane]. 1-phosphatidyl-1D-myo-inositol 4,5-bisphosphate (1-18:1, 2-16:1) transport, cell envelope-ER membrane, no gene assigned.
- 1-phosphatidyl-1D-myo-inositol 4,5-bisphosphate (1-16:0, 2-18:1) [cell envelope] <-> 1-phosphatidyl-1D-myo-inositol 4,5-bisphosphate (1-16:0, 2-18:1) [endoplasmic reticulum membrane]. 1-phosphatidyl-1D-myo-inositol 4,5-bisphosphate (1-16:0, 2-18:1) transport, cell envelope-ER membrane, no gene assigned.
- 1-phosphatidyl-1D-myo-inositol 4,5-bisphosphate (1-16:1, 2-18:1) [cell envelope] <-> 1-phosphatidyl-1D-myo-inositol 4,5-bisphosphate (1-16:1, 2-18:1) [endoplasmic reticulum membrane]. 1-phosphatidyl-1D-myo-inositol 4,5-bisphosphate (1-16:1, 2-18:1) transport, cell envelope-ER membrane, no gene assigned.
- 1-phosphatidyl-1D-myo-inositol 4,5-bisphosphate (1-18:0, 2-18:1) [cell envelope] <-> 1-phosphatidyl-1D-myo-inositol 4,5-bisphosphate (1-18:0, 2-18:1) [endoplasmic reticulum membrane]. 1-phosphatidyl-1D-myo-inositol 4,5-bisphosphate (1-18:0, 2-18:1) transport, cell envelope-ER membrane, no gene assigned.
- 1-phosphatidyl-1D-myo-inositol 4,5-bisphosphate (1-18:1, 2-18:1) [cell envelope] <-> 1-phosphatidyl-1D-myo-inositol 4,5-bisphosphate (1-18:1, 2-18:1) [endoplasmic reticulum membrane]. 1-phosphatidyl-1D-myo-inositol 4,5-bisphosphate (1-18:1, 2-18:1) transport, cell envelope-ER membrane, no gene assigned.
- zymosteryl palmitoleate [endoplasmic reticulum membrane] <-> zymosteryl palmitoleate [cell envelope]. zymosteryl palmitoleate transport, ER membrane-cell envelope, no gene assigned.
- zymosteryl oleate [endoplasmic reticulum membrane] <-> zymosteryl oleate [cell envelope]. zymosteryl oleate transport, ER membrane-cell envelope, no gene assigned.